Generated by homology with MetaCyc database (JunGeng/Microbiota-D3): purine ribonucleosides degradation
Organism: Streptococcus thermophilus JIM 8232
6 reactions and 4 genes.

1. guanosine phosphorylase (RXN0-5199), EC 2.4.2.15, 2.4.2.1
   guanosine + phosphate <=> guanine + alpha-D-ribose-1-phosphate  (system)
   Genes: WP_011681179.1 or WP_014621642.1
   Rhea 13236; KEGG R02147

2. inosine phosphorylase (INOPHOSPHOR-RXN), EC 2.4.2.1
   inosine + phosphate <=> hypoxanthine + alpha-D-ribose-1-phosphate  (system)
   Genes: WP_011681179.1 or WP_014621642.1
   Evidence: PMID 11337031
   Rhea 27649; KEGG R01863

3. adenosine phosphorylase (ADENPHOSPHOR-RXN), EC 2.4.2.1
   adenosine + phosphate <=> adenine + alpha-D-ribose-1-phosphate  (system)
   Genes: WP_014621642.1
   Rhea 27645; KEGG R01561

4. phosphodeoxyribomutase;alpha-D-ribose 1,5-phosphomutase (PPENTOMUT-RXN), EC 5.4.2.7
   alpha-D-ribose-1-phosphate <=> ribose-5-phosphate  (system)
   Genes: WP_014727445.1
   Rhea 18796; KEGG R01057

5. adenosine deaminase (ADENODEAMIN-RXN), EC 3.5.4.4
   adenosine + H+ + H2O => ammonium + inosine  (system)
   Genes: add [WP_011225786.1]
   Rhea 24408; KEGG R01560

6. xanthosine phosphorylase;purine nucleoside phosphorylase (XANTHOSINEPHOSPHORY-RXN), EC 2.4.2.1
   phosphate + xanthosine => alpha-D-ribose-1-phosphate + xanthine  (system)
   Genes: WP_011681179.1
   Evidence: PMID 11337031, 12180982
   Rhea 27639; KEGG R02297